Cysteine Metabolism in an organism or community that the file does not name
Subsystem of SRR9205781.asm1 (Gibbons-Lab/2021_microbiome_course_data), a genome-scale metabolic model of an organism or community that the file does not name. It holds 17 reactions and 24 genes.
The model file names no subsystems; reactions are grouped by the subsystem or pathway that their identifiers have in BiGG, VMH, KEGG or MetaCyc, so a group may be only a fragment of its pathway.

reaction | equation | compartment | EC | gene rule | PMID
3SALATAi: 3-sulfino-alanine transaminase (irreversible) | 3-Sulfino-L-alanine + 2-Oxoglutarate + H+ ⇌ 3-Sulfinopyruvate + L-Glutamate | cytosol | 2.6.1.1 | k141_55_11 or k141_59_33 | -
AMPTASECG: Alanyl aminopeptidase (cys-gly) | Cys Gly + H2O → L-Cysteine + Glycine | cytosol | 3.4.11.1, 3.4.11.2, 3.4.11.23, 3.4.13.-, 3.4.13.18 | k141_59_195 or k141_72_45 or k141_95_258 or (k141_102_29 and k141_58_61) | -
CYSDS: Cysteine Desulfhydrase | L-Cysteine + H2O → Hydrogen sulfide + Ammonium + Pyruvate | cytosol | 4.4.1.1, 4.4.1.28, 4.4.1.8 | k141_22_22 or k141_59_112 or k141_59_17 | -
CYSS: Cysteine synthase | O-Acetyl-L-serine + Hydrogen sulfide → Acetate + L-Cysteine + H+ | cytosol | 2.5.1.47, 2.5.1.65 | k141_109_7 or k141_22_22 or k141_30_11 | -
CYSDSF: Cysteine desulfurase | L-Cysteine ⇌ L-Alanine + Sulfur | cytosol | - | k141_130_9 | -
CYSTA: Cysteine transaminase | 2-Oxoglutarate + L-Cysteine → L-Glutamate + Mercaptopyruvate | cytosol | 2.6.1.1, 2.6.1.3 | k141_117_14 or k141_55_11 or k141_59_33 | -
CYSS_2: Cysteine synthase | O-Acetyl-L-serine + Hydrogen sulfide → Acetate + L-Cysteine + H+ | cytosol | 2.5.1.47, 2.5.1.65 | k141_109_7 | -
ASPA2 | 3-Sulfino-L-alanine + 2-Oxoglutarate + H+ → 3-Sulfinopyruvate + L-Glutamate | cytosol | - | k141_55_11 | -
SADT2: Sulfate adenyltransferase | ATP + GTP + H2O + Sulfate → Adenosine 5'-phosphosulfate + GDP + Phosphate + Diphosphate | cytosol | 2.7.7.4 | k141_40_16 and k141_40_17 | -
ADSK: Adenylyl-sulfate kinase | Adenosine 5'-phosphosulfate + ATP → ADP + H+ + 3'-Phosphoadenylyl sulfate | cytosol | 2.7.1.25 | k141_40_15 or k141_40_17 or (k141_40_16 and k141_40_17) | -
PAPSR: Phosphoadenylyl-sulfate reductase (thioredoxin) | 3'-Phosphoadenylyl sulfate + Reduced thioredoxin → 2 H+ + Adenosine 3',5'-bisphosphate + Sulfite + Oxidized thioredoxin | cytosol | 1.8.4.8 | k141_17_18 or k141_22_129 or k141_84_37 | -
BPNT: 3',5'-bisphosphate nucleotidase | H2O + Adenosine 3',5'-bisphosphate → AMP + Phosphate | cytosol | 3.1.3.7, 3.1.3.97 | k141_40_13 | -
SULR: Sulfite reductase (NADPH2) | 5 H+ + 3 NADPH + Sulfite → 3 H2O + Hydrogen sulfide + 3 NADP+ | cytosol | 1.8.1.2 | k141_118_4 | -
SERAT: Serine O-acetyltransferase | Acetyl-CoA + L-Serine ⇌ O-Acetyl-L-serine + CoA | cytosol | 2.3.1.30 | k141_79_1 | -
AHSERL4: Cysteine synthase  Thiosulfate | O-Acetyl-L-serine + Reduced thioredoxin + Thiosulfate → Acetate + L-Cysteine + H+ + Sulfite + Oxidized thioredoxin | cytosol | 2.5.1.47, 2.5.1.49, 4.2.99.8 | k141_109_7 or k141_22_22 | -
SLCYSS: O-acetyl-L-serine sulfhydrylase | O-Acetyl-L-serine + Thiosulfate → Acetate + S-Sulfo-L-cysteine | cytosol | 2.5.1.47 | k141_109_7 or k141_68_29 | -
SCYSSL: S-sulfo-L-cysteine sulfite lyase | 2 Reduced glutathione + S-Sulfo-L-cysteine → L-Cysteine + Oxidized glutathione + H+ + Sulfite | cytosol | - | - | -